One subsystem of Photobacterium profundum SS9 SEED model (ModelSEED/ProjectNotebooks), a genome-scale metabolic model of Photobacterium profundum SS9: 5 reactions and 5 genes.

1. Sedoheptulose-7-phosphate:D-glyceraldehyde-3-phosphate, EC 2.2.1.1
   Glyceraldehyde3-phosphate + Sedoheptulose7-phosphate ⇌ ribose-5-phosphate + D-Xylulose5-phosphate  (cytosol)
   Genes: (peg.5357) or (peg.59)

2. D-Fructose 6-phosphate:D-glyceraldehyde-3-phosphate glycolaldehyde, EC 2.2.1.1
   D-fructose-6-phosphate + Glyceraldehyde3-phosphate ⇌ D-Xylulose5-phosphate + D-Erythrose4-phosphate  (cytosol)
   Genes: (peg.5357) or (peg.59)

3. D-Ribulose-5-phosphate 3-epimerase, EC 5.1.3.1
   D-Ribulose5-phosphate ⇌ D-Xylulose5-phosphate  (cytosol)
   Genes: peg.2509

4. Sedoheptulose-7-phosphate:D-glyceraldehyde-3-phosphate, EC 2.2.1.2
   Glyceraldehyde3-phosphate + Sedoheptulose7-phosphate ⇌ D-fructose-6-phosphate + D-Erythrose4-phosphate  (cytosol)
   Genes: peg.60

5. beta-D-Glucose-6-phosphate:NADP+ 1-oxoreductase, EC 1.1.1.49
   NADP + beta-D-Glucose 6-phosphate ⇌ NADPH + H+ + 6-phospho-D-glucono-1-5-lactone  (cytosol)
   Genes: peg.3696

Genes: peg.5357, peg.59, peg.60, peg.2509, peg.3696

Subsystem: Pentose phosphate pathway